Fatty acid elongation in Methanococcus maripaludis (strain S2 / LL)
Subsystem of Path2Models BMID000000141286, a genome-scale metabolic model of Methanococcus maripaludis (strain S2 / LL). It holds 1 reaction and 1 gene.
The model assigns no subsystems; reactions are grouped by the KEGG pathway of their KEGG reaction, so a group may be only a fragment of its pathway. Arrows are two-way because the pipeline did not curate directions.

1. butanoyl-CoA:acetyl-CoA C-butanoyltransferase (MNXR343_i), EC 2.3.1.155, 2.3.1.16, 2.3.1.9
   CoA + 3-oxohexanoyl-CoA ⇌ acetyl-CoA(4-) + butanoyl-CoA  (intracellular)
   Genes: MMP_RS06240
   KEGG R01177